Riboflavin metabolism in Blautia obeum
Subsystem of 40520.94 (emmamglass/ProbioticsAndWomensHealth), a genome-scale metabolic model of Blautia obeum. It holds 10 reactions and 13 genes.
The model file names no subsystems; reactions are grouped by the subsystem or pathway that their identifiers have in BiGG, VMH, KEGG or MetaCyc, so a group may be only a fragment of its pathway.
Gene identifiers with a prefix, such as rob:CK5_11510, appear to be sequence matches in KEGG and can belong to other species.

1. 5-Amino-6-(5-Phosphoribitylamino)Uracil:Nadp+ 1'-Oxidoreductase (rxn33143_c), EC 1.1.1.193
   5-Amino-6--5-phosphoribitylaminouracil + NADP <-> NADPH + H+ + 5-Amino-6--5-phosphoribosylaminouracil  (cytosol)
   Genes: rob:CK5_11510

2. 5-amino-6-(5-phosphoribitylamino)uracil phosphatase (rxn31834_c), EC 3.1.3.-, 3.1.3.104
   H2O + 5-Amino-6--5-phosphoribitylaminouracil -> 4--1-D-Ribitylamino-5-aminouracil + Phosphate  (cytosol)
   Genes: bcoh:BC6307_04420 or prd:F7984_04765 or vhl:BME96_13595 or str:Sterm_0393 or erm:EYR00_04730

3. 5-amino-6-(D-ribitylamino)uracil butanedionetransferase (rxn32021_c), EC 2.5.1.78
   4--1-D-Ribitylamino-5-aminouracil + 3-4-dihydroxy-2-butanone4-phosphate -> 2 H2O + Phosphate + H+ + 6-7-Dimethyl-8--1-D-ribityllumazine  (cytosol)
   Genes: rho:RHOM_16825

4. 6,7-Dimethyl-8-(1-D-ribityl)lumazine:6,7-dimethyl-8-(1-D-ribityl) (rxn32591_c), EC 2.5.1.9
   2 6-7-Dimethyl-8--1-D-ribityllumazine + H+ -> Riboflavin + 4--1-D-Ribitylamino-5-aminouracil  (cytosol)
   Genes: rum:CK1_04880

5. ATP:riboflavin 5'-phosphotransferase (rxn32424_c), EC 2.7.1.26
   ATP + Riboflavin <-> ADP + FMN  (cytosol)
   Genes: sbr:SY1_23010 or rob:CK5_29800 or fpla:A4U99_08190

6. ATP:FMN adenylyltransferase (rxn33129_c), EC 2.7.7.2
   ATP + FMN -> PPi + FAD  (cytosol)
   Genes: sbr:SY1_23010 or rob:CK5_29800 or fpla:A4U99_08190

7. Fmn Hydrolase (rxn38689_c), EC 3.1.3.-, 3.1.3.102, 3.1.3.2
   H2O + FMN -> Phosphate + H+ + Riboflavin  (cytosol)
   Genes: str:Sterm_0393 or erm:EYR00_04730

8. GTP 7,8-8,9-dihydrolase (diphosphate-forming) (rxn32287_c), EC 3.5.4.25
   3 H2O + GTP -> PPi + Formate + 3 H+ + 2,5-Diamino-6-(5'-phosphoribosylamino)-4-pyrimidineone  (cytosol)
   Genes: sgv:B1H19_31135 or rho:RHOM_16830

9. 2,5-Diamino-6-hydroxy-4-(5-phosphoribosylamino)-pyrimidine 2-aminohydrolase (rxn32932_c), EC 3.5.4.26
   2,5-Diamino-6-(5'-phosphoribosylamino)-4-pyrimidineone + H2O + H+ -> 5-Amino-6--5-phosphoribosylaminouracil + NH3  (cytosol)
   Genes: rob:CK5_11510

10. 3,4-Dihydroxy-2-butanone 4-phosphate synthase (rxn32814_c), EC 4.1.99.12
   D-Ribulose5-phosphate -> 3-4-dihydroxy-2-butanone4-phosphate + Formate + H+  (cytosol)
   Genes: rho:RHOM_16830